Carbon fixation in photosynthetic organisms in Gardnerella vaginalis
Subsystem of 2702.269 (emmamglass/Gardnerella_Pangenome), a genome-scale metabolic model of Gardnerella vaginalis. It holds 3 reactions and 3 genes.
The model file names no subsystems; reactions are grouped by the subsystem or pathway that their identifiers have in BiGG, VMH, KEGG or MetaCyc, so a group may be only a fragment of its pathway.
Identifiers like gvg:HMPREF0421_20791 are KEGG genes, often of other species, which seem to stand in for this genome's matching genes.

reaction | equation | compartment | EC | gene rule | PMID
Transketolase, Putative | D-fructose-6-phosphate + Glyceraldehyde3-phosphate ⇌ D-Xylulose5-phosphate + D-Erythrose4-phosphate | cytosol | 2.2.1.1 | gvg:HMPREF0421_20791 | -
Sedoheptulose 1,7-Bisphosphate D-Glyceraldehyde-3-Phosphate-Lyase | Glycerone-phosphate + D-Erythrose4-phosphate ⇌ Sedoheptulose 1,7-bisphosphate | cytosol | 4.1.2.-, 4.1.2.13 | gvg:HMPREF0421_20056 | -
D-fructose-6-phosphate D-erythrose-4-phosphate-lyase (adding phosphate, acetyl-phosphate-forming) | 6-O-phosphonato-beta-D-fructofuranose + Phosphate → H2O + Acetylphosphate + D-Erythrose4-phosphate | cytosol | 4.1.2.22 | gvg:HMPREF0421_20576 | -

Genes: gvg:HMPREF0421_20791, gvg:HMPREF0421_20056, gvg:HMPREF0421_20576